Peroxisome - Hymenobacter sp. DG25A
KEGG pathway hye04146
Organism: Hymenobacter sp. DG25A (Prokaryotes > Bacteria > Bacteroidota > Hymenobacter)
Projected from a reference pathway through KEGG orthologs, so not all of it need apply to this organism.
Class: Cellular Processes > Transport and catabolism

Genes
AM218_08910: hypothetical protein [K01897; EC 6.2.1.3]
AM218_12370: AMP-dependent synthetase [K01897; EC 6.2.1.3]
AM218_11300: isocitrate dehydrogenase [K00031; EC 1.1.1.42]
AM218_06865: hydroxymethylglutaryl-CoA lyase [K01640; EC 4.1.3.4]
AM218_10575: catalase [K03781; EC 1.11.1.6]
AM218_15190: catalase [K03781; EC 1.11.1.6]
AM218_11765: superoxide dismutase [K04564; EC 1.15.1.1]
